Glycerolipid metabolism in Octadecabacter temperatus
Subsystem of KBase model GCF_001187845.1, a genome-scale metabolic model of Octadecabacter temperatus. It holds 3 reactions and 5 genes.
The model file names no subsystems; reactions are grouped by the subsystem or pathway that their identifiers have in BiGG, VMH, KEGG or MetaCyc, so a group may be only a fragment of its pathway.

reaction | equation | compartment | EC | gene rule | PMID
rxn00615_c0: ATP:glycerol 3-phosphotransferase | ATP + Glycerol ⇌ ADP + H+ + Glycerol-3-phosphate | cytosol | 2.7.1.30 | OSB_RS07860 | -
rxn00763_c0: Glycerol:NAD+ oxidoreductase | NAD + Glycerol ⇌ NADH + H+ + D-Glyceraldehyde | cytosol | 1.1.1.-, 1.1.1.1, 1.1.1.21 | OSB_RS07830 and OSB_RS12210 | -
rxn01286_c0: D-Glyceraldehyde:NAD+ oxidoreductase | H2O + NAD + D-Glyceraldehyde → NADH + 2 H+ + Glycerate | cytosol | 1.2.1.3 | OSB_RS13310 and OSB_RS07720 | -